FastCoreTest (opencobra/cobratoolbox): Phosphatidylinositol phosphate metabolism
Organism: Homo sapiens
50 reactions and 43 genes.

- 0.1 Dolichyl phosphate D-mannose, human liver homolog + glucosaminyl-acylphosphatidylinositol → 0.1 dolichyl phosphate(2-) + proton + mannosyl-glucosaminyl-acylphosphatidylinositiol (H2) in the endoplasmic reticulum. GlcN-acylPI mannosyltransferase, endoplasmic reticulum, encoded by (PIGM) and (PIGX). PMID 11226175, 15635094.
- mannosyl-glucosaminyl-acylphosphatidylinositiol (H2) + phosphatidylethanolamine → diglyceride + phosphoethanolaminyl-mannosyl-glucosylaminyl-acylphosphatidylinositol (H5) in the endoplasmic reticulum. H2 phosphoethanolaminyl transferase, endoplasmic reticulum, encoded by (PIGN) or (PIGN). PMID 10574991.
- 0.1 Dolichyl phosphate D-mannose, human liver homolog + phosphoethanolaminyl-mannosyl-glucosylaminyl-acylphosphatidylinositol (H5) → (mannosyl),(phosphoethanolaminyl)-mannosyl-glucosylaminyl-acylphosphatidylinositol (B) + 0.1 dolichyl phosphate(2-) + proton in the endoplasmic reticulum. H5 mannosyltransferase, endoplasmic reticulum, encoded by PIGV. PMID 15623507.
- 0.1 Dolichyl phosphate D-mannose, human liver homolog + (mannosyl),(phosphoethanolaminyl)-mannosyl-glucosylaminyl-acylphosphatidylinositol (B) → 0.1 dolichyl phosphate(2-) + proton + (dimannosyl),(phosphoethanolaminyl)-mannosyl-glucosylaminyl-acylphosphatidylinositol (H6) in the endoplasmic reticulum. B mannosyltransferase, endoplasmic reticulum, encoded by PIGB. PMID 8861954.
- (dimannosyl),(phosphoethanolaminyl)-mannosyl-glucosylaminyl-acylphosphatidylinositol (H6) + phosphatidylethanolamine → diglyceride + (phosphoethanolaminyl-dimannosyl),(phosphoethanolaminyl)-mannosyl-glucosaminyl-acylphosphatidylinositol (H7) in the endoplasmic reticulum. H6 phosphoethanolaminyl transferase, endoplasmic reticulum, encoded by (PIGO) and (PIGF) or (PIGO) and (PIGF) or (PIGF) and (PIGO) or (PIGO) and (PIGF). PMID 10781593, 8463218.
- phosphatidylethanolamine + (phosphoethanolaminyl-dimannosyl),(phosphoethanolaminyl)-mannosyl-glucosaminyl-acylphosphatidylinositol (H7) → diglyceride + {[PE-Man-],[PE-]Man},{PE-}Man-GlcN-acylPI in the endoplasmic reticulum. H7 phosphoethanolaminyl transferase, endoplasmic reticulum, encoded by (PIGF) and (PIGG) or (PIGF) and (PIGG). PMID 15632136.
- {[PE-Man-],[PE-]Man},{PE-}Man-GlcN-acylPI + glycophosphatidylinositol (GPI)-anchored protein precursor → glycophosphatidylinositol (GPI) signal sequence (C-terminal peptide) + {[(Prot-PE-Man),(PE)-Man],[PE]}-Man-GlcN-acylPI in the endoplasmic reticulum. H8 transamidase, endoplasmic reticulum, encoded by (PIGK) and (GPAA1) and (PIGU) and (PIGS) and (PIGT). PMID 10727241, 11483512, 12802054, 15632136, 9356492, 9468317. EC 2.6.-.- NCD
- Water + {[(Prot-PE-Man),(PE)-Man],[PE]}-Man-GlcN-acylPI → proton + deacylated-glycophosphatidylinositol (GPI)-anchored protein + Hexadecanoate (n-C16:0) in the endoplasmic reticulum. glycophosphatidylinositol (GPI) deacylase, endoplasmic reticulum, encoded by PGAP1. PMID 14734546.
- 0.1 Dolichyl phosphate D-mannose, human liver homolog + (phosphoethanolaminyl-dimannosyl),(phosphoethanolaminyl)-mannosyl-glucosaminyl-acylphosphatidylinositol (H7) → 0.1 dolichyl phosphate(2-) + proton + ({[(mannosyl),(phosphoethanolaminyl)]-dimannosyl},{phosphoethanolaminyl})-mannosyl-glucosaminyl-acylphosphatidylinositol (M4B) in the endoplasmic reticulum. H7 mannosyltransferase, endoplasmic reticulum, encoded by PIGZ. PMID 15208306.
- ({[(mannosyl),(phosphoethanolaminyl)]-dimannosyl},{phosphoethanolaminyl})-mannosyl-glucosaminyl-acylphosphatidylinositol (M4B) + glycophosphatidylinositol (GPI)-anchored protein precursor → glycophosphatidylinositol (GPI) signal sequence (C-terminal peptide) + ({[(mannosyl),(phosphoethanolaminyl)]-dimannosyl},{phosphoethanolaminyl})-mannosyl-glucosaminyl-acylphosphatidylinositol-Protein (M4B) in the endoplasmic reticulum. M4B transamidase, endoplasmic reticulum, encoded by (PIGK) and (PIGU) and (GPAA1) and (PIGS) and (PIGT). PMID 10727241, 11483512, 12802054, 15208306, 9356492, 9468317. EC 2.6.-.- NCD
- 0.1 Dolichyl phosphate D-mannose, human uterine homolog + (phosphoethanolaminyl-dimannosyl),(phosphoethanolaminyl)-mannosyl-glucosaminyl-acylphosphatidylinositol (H7) → proton + 0.1 dolichyl phosphate(2-) + ({[(mannosyl),(phosphoethanolaminyl)]-dimannosyl},{phosphoethanolaminyl})-mannosyl-glucosaminyl-acylphosphatidylinositol (M4B) in the endoplasmic reticulum. H7 mannosyltransferase, endoplasmic reticulum, encoded by PIGZ. PMID 15208306.
- (phosphoethanolaminyl-dimannosyl),(phosphoethanolaminyl)-mannosyl-glucosaminyl-acylphosphatidylinositol (H7) + glycophosphatidylinositol (GPI)-anchored protein precursor → glycophosphatidylinositol (GPI) signal sequence (C-terminal peptide) + (phosphoethanolaminyl-dimannosyl),(phosphoethanolaminyl)-mannosyl-glucosaminyl-acylphosphatidylinositol in the endoplasmic reticulum. H7' transamidase, endoplasmic reticulum, encoded by PIGK and GPAA1 and PIGU and PIGS and PIGT. PMID 10727241, 11483512, 12802054, 15632136, 9356492, 9468317. EC 2.6.-.- NCD
- Water + (phosphoethanolaminyl-dimannosyl),(phosphoethanolaminyl)-mannosyl-glucosaminyl-acylphosphatidylinositol → proton + deacylated-(phosphoethanolaminyl-dimannosyl),(phosphoethanolaminyl)-mannosyl-glucosaminyl-acylphosphatidylinositol + Hexadecanoate (n-C16:0) in the endoplasmic reticulum. glycophosphatidylinositol (GPI) deacylase, endoplasmic reticulum, encoded by PGAP1. PMID 14734546.
- 0.1 Dolichyl phosphate D-mannose, human liver homolog + (dimannosyl),(phosphoethanolaminyl)-mannosyl-glucosylaminyl-acylphosphatidylinositol (H6) → 0.1 dolichyl phosphate(2-) + proton + (trimannosyl),(phosphoethanolaminyl)-mannosyl-glucosaminyl-acylphosphatidylinositol (M4C) in the endoplasmic reticulum. H6 mannosyltransferase, endoplasmic reticulum, encoded by PIGZ. PMID 15208306.
- phosphatidylethanolamine + (trimannosyl),(phosphoethanolaminyl)-mannosyl-glucosaminyl-acylphosphatidylinositol (M4C) → diglyceride + ({[(mannosyl),(phosphoethanolaminyl)]-dimannosyl},{phosphoethanolaminyl})-mannosyl-glucosaminyl-acylphosphatidylinositol (M4B) in the endoplasmic reticulum. M4C phosphoethanolaminyl transferase, endoplasmic reticulum, encoded by (PIGO) and (PIGF) or (PIGF) and (PIGO) or (PIGO) and (PIGF) or (PIGO) and (PIGF). PMID 15208306, 15632136.
- (dimannosyl),(phosphoethanolaminyl)-mannosyl-glucosylaminyl-acylphosphatidylinositol (H6) + 0.1 Dolichyl phosphate D-mannose, human uterine homolog → proton + 0.1 dolichyl phosphate(2-) + (trimannosyl),(phosphoethanolaminyl)-mannosyl-glucosaminyl-acylphosphatidylinositol (M4C) in the endoplasmic reticulum. H6 mannosyltransferase, endoplasmic reticulum, encoded by PIGZ. PMID 15208306.
- (mannosyl),(phosphoethanolaminyl)-mannosyl-glucosylaminyl-acylphosphatidylinositol (B) + 0.1 Dolichyl phosphate D-mannose, human uterine homolog → proton + (dimannosyl),(phosphoethanolaminyl)-mannosyl-glucosylaminyl-acylphosphatidylinositol (H6) + 0.1 dolichyl phosphate(2-) in the endoplasmic reticulum. B mannosyltransferase, endoplasmic reticulum, encoded by PIGB. PMID 8861954.
- 0.1 Dolichyl phosphate D-mannose, human uterine homolog + phosphoethanolaminyl-mannosyl-glucosylaminyl-acylphosphatidylinositol (H5) → (mannosyl),(phosphoethanolaminyl)-mannosyl-glucosylaminyl-acylphosphatidylinositol (B) + proton + 0.1 dolichyl phosphate(2-) in the endoplasmic reticulum. H5 mannosyltransferase, endoplasmic reticulum, encoded by PIGV. PMID 15623507.
- 0.1 Dolichyl phosphate D-mannose, human liver homolog + mannosyl-glucosaminyl-acylphosphatidylinositiol (H2) → 0.1 dolichyl phosphate(2-) + proton + dimannosyl-glucosaminyl-acylphosphatidylinositol (H3) in the endoplasmic reticulum. H2 mannosyltransferase, endoplasmic reticulum, encoded by PIGV. PMID 15623507.
- phosphatidylethanolamine + dimannosyl-glucosaminyl-acylphosphatidylinositol (H3) → (mannosyl),(phosphoethanolaminyl)-mannosyl-glucosylaminyl-acylphosphatidylinositol (B) + diglyceride in the endoplasmic reticulum. H3 phosphoethanolaminyl transferase, endoplasmic reticulum, encoded by (PIGN) or (PIGN). PMID 10574991.
- 0.1 Dolichyl phosphate D-mannose, human liver homolog + dimannosyl-glucosaminyl-acylphosphatidylinositol (H3) → 0.1 dolichyl phosphate(2-) + proton + trimannosyl-glucosaminyl-acylphosphatidylinositol (H4) in the endoplasmic reticulum. H3 mannosyltransferase, endoplasmic reticulum, encoded by PIGB. PMID 8861954.
- phosphatidylethanolamine + trimannosyl-glucosaminyl-acylphosphatidylinositol (H4) → diglyceride + phosphoethanolaminyl-trimannosyl-glucosaminyl-acylphosphatidylinositol (H6') in the endoplasmic reticulum. H4 phosphoethanolaminyl transferase, endoplasmic reticulum, encoded by (PIGO) and (PIGF) or (PIGO) and (PIGF) or (PIGF) and (PIGO) or (PIGO) and (PIGF). PMID 10781593, 8463218.
- phosphatidylethanolamine + phosphoethanolaminyl-trimannosyl-glucosaminyl-acylphosphatidylinositol (H6') → diglyceride + (phosphoethanolaminyl-mannosyl),(phosphoethanolaminyl)-dimannosyl-glucosaminyl-acylphosphatidylinositol (H7') in the endoplasmic reticulum. H6' phosphoethanolaminyl transferase, endoplasmic reticulum, encoded by PIGF and PIGG or PIGF and PIGG. PMID 15632136.
- phosphatidylethanolamine + (phosphoethanolaminyl-mannosyl),(phosphoethanolaminyl)-dimannosyl-glucosaminyl-acylphosphatidylinositol (H7') → diglyceride + {[PE-Man-],[PE-]Man},{PE-}Man-GlcN-acylPI in the endoplasmic reticulum. H7' phosphoethanolaminyl transferase, endoplasmic reticulum, encoded by PIGN or PIGN. PMID 10574991.
- phosphatidylethanolamine + phosphoethanolaminyl-trimannosyl-glucosaminyl-acylphosphatidylinositol (H6') → diglyceride + (phosphoethanolaminyl-dimannosyl),(phosphoethanolaminyl)-mannosyl-glucosaminyl-acylphosphatidylinositol (H7) in the endoplasmic reticulum. H6' phosphoethanolaminyl transferase, endoplasmic reticulum, encoded by PIGN or PIGN. PMID 10574991.
- phosphatidylethanolamine + trimannosyl-glucosaminyl-acylphosphatidylinositol (H4) → (dimannosyl),(phosphoethanolaminyl)-mannosyl-glucosylaminyl-acylphosphatidylinositol (H6) + diglyceride in the endoplasmic reticulum. H4 phosphoethanolaminyl transferase, endoplasmic reticulum, encoded by (PIGN) or (PIGN). PMID 10574991.
- 0.1 Dolichyl phosphate D-mannose, human uterine homolog + dimannosyl-glucosaminyl-acylphosphatidylinositol (H3) → proton + 0.1 dolichyl phosphate(2-) + trimannosyl-glucosaminyl-acylphosphatidylinositol (H4) in the endoplasmic reticulum. H3 mannosyltransferase, endoplasmic reticulum, encoded by PIGB. PMID 8861954.
- 0.1 Dolichyl phosphate D-mannose, human uterine homolog + mannosyl-glucosaminyl-acylphosphatidylinositiol (H2) → proton + 0.1 dolichyl phosphate(2-) + dimannosyl-glucosaminyl-acylphosphatidylinositol (H3) in the endoplasmic reticulum. H2 mannosyltransferase, endoplasmic reticulum, encoded by PIGV. PMID 15623507.
- 0.1 Dolichyl phosphate D-mannose, human uterine homolog + glucosaminyl-acylphosphatidylinositol → proton + 0.1 dolichyl phosphate(2-) + mannosyl-glucosaminyl-acylphosphatidylinositiol (H2) in the endoplasmic reticulum. GlcN-acylPI mannosyltransferase, endoplasmic reticulum, encoded by (PIGM) and (PIGX). PMID 11226175, 15635094.
- Water + phosphatidylinositol 4,5-bisphosphate ⇌ hydrogenphosphate + 1-phosphatidyl-1D-myo-inositol 5-phosphate(3-) in the nucleus. RE1447 (EC 3.1.3.66), no gene assigned. PMID 11756679, 7556092, 7567999, 9295334, 9356448.
- Water + 1-phosphatidyl-1D-myo-inositol 5-phosphate(3-) ⇌ 1-phosphatidyl-1D-myo-inositol(1-) + hydrogenphosphate in the nucleus. RE1448 (EC 3.1.3.67), no gene assigned. PMID 7556092, 9367831.
- Water + 1-phosphatidyl-1D-myo-inositol 4-phosphate(3-) ⇌ 1-phosphatidyl-1D-myo-inositol(1-) + hydrogenphosphate in the nucleus. RE3272 (EC 3.1.3.66), no gene assigned. PMID 7556092.
- ATP + 1-phosphatidyl-1D-myo-inositol 5-phosphate(3-) ⇌ proton + ADP + 1-phosphatidyl-1D-myo-inositol 3,5-bisphosphate(5-) in the nucleus. RE2973 (EC 2.7.1.137), encoded by (PIK3C2A) or (PIK3C2B) or (PIK3C2G). PMID 10358929, 11493657, 9043658, 9211928.
- ATP + 1-phosphatidyl-1D-myo-inositol 3-phosphate(3-) ⇌ proton + ADP + 1-phosphatidyl-1D-myo-inositol 3,5-bisphosphate(5-) in the nucleus. RE2974 (EC 2.7.1.68), no gene assigned. PMID 10231032, 10358929, 11493657, 9211928.
- ATP + 1-phosphatidyl-1D-myo-inositol 3-phosphate(3-) ⇌ ADP + proton + 1-phosphatidyl-1D-myo-inositol 3,5-bisphosphate(5-) in the cytosol. RE2974 (EC 2.7.1.68), encoded by (PIP5K1B) or (PIP5K1C) or (PIP4K2A) or (PIP4K2B) or (PIP4K2C) or (PIP5K1A). PMID 10231032, 10358929, 11493657, 9211928.
- ATP + 1-phosphatidyl-1D-myo-inositol 5-phosphate(3-) ⇌ ADP + proton + 1-phosphatidyl-1D-myo-inositol 3,5-bisphosphate(5-) in the cytosol. RE2973 (EC 2.7.1.137), encoded by (PIK3CA) or (PIK3CB) or (PIK3CG) or (PIK3C3) or (PIK3C2A) or (PIK3C2B) or (PIK3C2G). PMID 10358929, 11493657, 9043658, 9211928.
- ATP + 1-phosphatidyl-1D-myo-inositol 3-phosphate(3-) ⇌ ADP + proton + 1-phosphatidyl-1D-myo-inositol 3,5-bisphosphate(5-) in the endoplasmic reticulum. RE2974 (EC 2.7.1.68), encoded by (PIP4K2A) or (PIP4K2B) or (PIP4K2C). PMID 10231032, 10358929, 11493657, 9211928.
- ATP + 1-phosphatidyl-1D-myo-inositol 5-phosphate(3-) ⇌ ADP + proton + 1-phosphatidyl-1D-myo-inositol 3,5-bisphosphate(5-) in the endoplasmic reticulum. RE2973 (EC 2.7.1.137), encoded by (PIK3C2A) or (PIK3C2B) or (PIK3C2G). PMID 10358929, 11493657, 9043658, 9211928.
- Water + 1-phosphatidyl-1D-myo-inositol 3,5-bisphosphate(5-) ⇌ hydrogenphosphate + 1-phosphatidyl-1D-myo-inositol 5-phosphate(3-) in the cytosol. RE3269 (EC 3.1.3.66), encoded by (MTMR3) or (MTMR3) or (MTMR3) or (MTMR2). PMID 7556092. Recin 1 had irreversible version - PI35P3P - GPR from PI35P3P was added - May 2011 IT
- Water + 1-phosphatidyl-1D-myo-inositol 3-phosphate(3-) ⇌ hydrogenphosphate + 1-phosphatidyl-1D-myo-inositol(1-) in the cytosol. RE3270, no gene assigned. PMID 7556092. IT - fixed proton
- 1-phosphatidyl-1D-myo-inositol(1-) + UDP-N-acetyl-alpha-D-glucosamine(2-) → proton + UDP + 6-(N-acetyl-alpha-D-glucosaminyl)-1-phosphatidyl-1D-myo-inositol(1-) in the cytosol. phosphatidylinositol N-acetylglucosaminyltransferase (EC 2.4.1.198), encoded by (PIGC) and (PIGP) and (PIGH) and (PIGA) and (PIGQ) and (DPM2) or (PIGC) and (PIGP) and (PIGH) and (PIGQ) and (PIGA) and (DPM2) or (PIGP) and (PIGQ) and (PIGA) and (PIGH) and (PIGC) and (DPM2) or (PIGP) and (PIGA) and (PIGH) and (PIGQ) and (DPM2) and (PIGC) or (PIGP) and (PIGQ) and (PIGA) and (PIGH) and (PIGC) and (DPM2) or (PIGC) and (PIGP) and (PIGQ) and (PIGA) and (PIGH) and (DPM2) or (PIGP) and (PIGQ) and (PIGA) and (PIGH) and (PIGC) and (DPM2) or (PIGP) and (PIGQ) and (PIGA) and (PIGH) and (DPM2) and (PIGC) or (PIGP) and (PIGQ) and (PIGA) and (PIGH) and (PIGC) and (DPM2) or (PIGP) and (PIGA) and (PIGH) and (PIGQ) and (PIGC) and (DPM2) or (PIGP) and (PIGH) and (PIGQ) and (PIGA) and (DPM2) and (PIGC) or (PIGC) and (PIGP) and (PIGQ) and (PIGA) and (PIGH) and (DPM2) or (PIGP) and (PIGQ) and (PIGA) and (PIGH) and (DPM2) and (PIGC) or (PIGC) and (PIGP) and (PIGA) and (PIGH) and (PIGQ) and (DPM2) or (PIGP) and (PIGA) and (PIGH) and (PIGQ) and (DPM2) and (PIGC) or (PIGP) and (PIGA) and (PIGH) and (PIGQ) and (DPM2) and (PIGC) or (PIGC) and (PIGP) and (PIGQ) and (PIGA) and (PIGH) and (DPM2) or (PIGC) and (PIGP) and (PIGQ) and (PIGH) and (PIGA) and (DPM2) or (PIGC) and (PIGQ) and (PIGP) and (PIGA) and (PIGH) and (DPM2) or (PIGC) and (PIGQ) and (PIGP) and (PIGA) and (PIGH) and (DPM2) or (PIGP) and (PIGH) and (PIGA) and (PIGQ) and (DPM2) and (PIGC) or (PIGP) and (PIGA) and (PIGH) and (PIGQ) and (DPM2) and (PIGC) or (PIGC) and (PIGP) and (PIGH) and (PIGA) and (PIGQ) and (DPM2) or (PIGP) and (PIGQ) and (PIGH) and (PIGA) and (PIGC) and (DPM2) or (PIGC) and (PIGP) and (PIGQ) and (PIGH) and (PIGA) and (DPM2) or (PIGP) and (PIGQ) and (PIGA) and (PIGH) and (DPM2) and (PIGC) or (PIGC) and (PIGP) and (PIGA) and (PIGH) and (PIGQ) and (DPM2) or (PIGP) and (PIGH) and (PIGA) and (PIGQ) and (PIGC) and (DPM2) or (PIGC) and (PIGP) and (PIGA) and (PIGH) and (PIGQ) and (DPM2) or (PIGC) and (PIGP) and (PIGQ) and (PIGA) and (PIGH) and (DPM2) or (PIGC) and (PIGP) and (PIGA) and (PIGH) and (PIGQ) and (DPM2) or (PIGC) and (PIGP) and (PIGQ) and (PIGA) and (PIGH) and (DPM2) or (PIGC) and (PIGP) and (PIGA) and (PIGQ) and (PIGH) and (DPM2) or (PIGP) and (PIGA) and (PIGQ) and (PIGH) and (DPM2) and (PIGC) or (PIGP) and (PIGQ) and (PIGA) and (PIGH) and (DPM2) and (PIGC) or (PIGP) and (PIGQ) and (PIGA) and (PIGH) and (DPM2) and (PIGC) or (PIGP) and (PIGA) and (PIGH) and (PIGQ) and (PIGC) and (DPM2) or (PIGC) and (PIGP) and (PIGQ) and (PIGA) and (PIGH) and (DPM2) or (PIGP) and (PIGQ) and (PIGA) and (PIGH) and (DPM2) and (PIGC) or (PIGP) and (PIGA) and (PIGQ) and (PIGH) and (PIGC) and (DPM2) or (PIGQ) and (PIGP) and (PIGA) and (PIGH) and (PIGC) and (DPM2) or (PIGC) and (PIGQ) and (PIGP) and (PIGA) and (PIGH) and (DPM2) or (PIGP) and (PIGA) and (PIGH) and (PIGQ) and (DPM2) and (PIGC) or (PIGC) and (PIGQ) and (PIGP) and (PIGA) and (PIGH) and (DPM2) or (PIGC) and (PIGP) and (PIGQ) and (PIGA) and (PIGH) and (DPM2) or (PIGP) and (PIGA) and (PIGQ) and (PIGH) and (PIGC) and (DPM2) or (PIGC) and (PIGP) and (PIGQ) and (PIGA) and (PIGH) and (DPM2) or (PIGP) and (PIGH) and (PIGQ) and (PIGA) and (PIGC) and (DPM2) or (PIGC) and (PIGP) and (PIGQ) and (PIGA) and (PIGH) and (DPM2) or (PIGP) and (PIGC) and (PIGQ) and (PIGA) and (PIGH) and (DPM2) or (PIGP) and (PIGA) and (PIGH) and (PIGQ) and (DPM2) and (PIGC) or (PIGP) and (PIGQ) and (PIGH) and (PIGA) and (PIGC) and (DPM2) or (PIGP) and (PIGA) and (PIGH) and (PIGQ) and (DPM2) and (PIGC) or (PIGC) and (PIGP) and (PIGA) and (PIGH) and (PIGQ) and (DPM2) or (PIGQ) and (PIGP) and (PIGA) and (PIGH) and (PIGC) and (DPM2) or (PIGP) and (PIGQ) and (PIGA) and (PIGH) and (DPM2) and (PIGC) or (PIGP) and (PIGH) and (PIGA) and (PIGQ) and (DPM2) and (PIGC) or (PIGQ) and (PIGP) and (PIGA) and (PIGH) and (DPM2) and (PIGC) or (PIGC) and (PIGP) and (PIGA) and (PIGH) and (PIGQ) and (DPM2) or (PIGC) and (PIGP) and (PIGQ) and (PIGA) and (PIGH) and (DPM2) or (PIGC) and (PIGP) and (PIGA) and (PIGH) and (PIGQ) and (DPM2) or (PIGC) and (PIGP) and (PIGH) and (PIGA) and (PIGQ) and (DPM2) or (PIGC) and (PIGP) and (PIGA) and (PIGQ) and (PIGH) and (DPM2) or (PIGP) and (PIGQ) and (PIGH) and (PIGA) and (DPM2) and (PIGC) or (PIGQ) and (PIGP) and (PIGH) and (PIGA) and (PIGC) and (DPM2) or (PIGC) and (PIGP) and (PIGA) and (PIGQ) and (PIGH) and (DPM2) or (PIGC) and (PIGP) and (PIGQ) and (PIGH) and (PIGA) and (DPM2) or (PIGC) and (PIGP) and (PIGA) and (PIGH) and (PIGQ) and (DPM2) or (PIGC) and (PIGQ) and (PIGP) and (PIGA) and (PIGH) and (DPM2) or (PIGC) and (PIGP) and (PIGQ) and (PIGA) and (PIGH) and (DPM2) or (PIGP) and (PIGQ) and (PIGH) and (PIGA) and (DPM2) and (PIGC) or (PIGC) and (PIGP) and (PIGA) and (PIGQ) and (PIGH) and (DPM2). PMID 10814524, 10907851, 11331941, 11418246, 12655644, 7680492, 8193350, 8407896, 8806613, 9325057, 9463366.
- Water + 6-(N-acetyl-alpha-D-glucosaminyl)-1-phosphatidyl-1D-myo-inositol(1-) → acetate + 6-(alpha-D-glucosaminyl)-1-phosphatidyl-1D-myo-inositol in the cytosol. N-acetylglucosaminylphosphatidylinositol deacetylase (EC 3.5.1.89), encoded by PIGL. PMID 10085243, 14742432.
- 6-(alpha-D-glucosaminyl)-1-phosphatidyl-1D-myo-inositol + Palmitoyl-CoA (n-C16:0CoA) → Coenzyme A + glucosaminyl-acylphosphatidylinositol in the cytosol. glucosaminylphosphatidyl inositol acetyltransferase, encoded by PIGW. PMID 14517336. EC 2.3.-.- NCD
- Water + 1-phosphatidyl-1D-myo-inositol(1-) ⇌ proton + phosphatidate(2-) + myo-inositol in the cytosol. RE3273 (EC 3.1.4.4), encoded by PLD2. PMID 3135804.
- ATP + 1-phosphatidyl-1D-myo-inositol(1-) → ADP + proton + 1-phosphatidyl-1D-myo-inositol 5-phosphate(3-) in the endoplasmic reticulum. RE1441 (EC 2.7.1.68), encoded by (PIP4K2A) or (PIP4K2B) or (PIP4K2C). PMID 10231032, 10358929, 11493657, 9211928.
- Water + 1-phosphatidyl-1D-myo-inositol 5-phosphate(3-) ⇌ hydrogenphosphate + 1-phosphatidyl-1D-myo-inositol(1-) in the endoplasmic reticulum. RE1448 (EC 3.1.3.67), encoded by TPTE2. PMID 7556092, 9367831.
- Water + phosphatidylinositol 4,5-bisphosphate ⇌ hydrogenphosphate + 1-phosphatidyl-1D-myo-inositol 5-phosphate(3-) in the mitochondrion. RE1447 (EC 3.1.3.66), encoded by OXSM. PMID 11756679, 7556092, 7567999, 9295334, 9356448.
- ATP + 1-phosphatidyl-1D-myo-inositol 5-phosphate(3-) → proton + ADP + phosphatidylinositol 4,5-bisphosphate in the mitochondrion. RE2972 (EC 2.7.1.67), encoded by (PI4KA) or (PI4KB). PMID 10358929, 11493657, 7961848, 9211928.
- ATP + 1-phosphatidyl-1D-myo-inositol 3,5-bisphosphate(5-) → ADP + proton + 1-phosphatidyl-1D-myo-inositol 3,4,5-trisphosphate(7-) in the endoplasmic reticulum. RE1957 (EC 2.7.1.68), encoded by (PIP4K2A) or (PIP4K2B) or (PIP4K2C). PMID 10231032, 10358929, 11493657, 9211928. IT - fixed proton
- Water + 1-phosphatidyl-1D-myo-inositol 3,4,5-trisphosphate(7-) ⇌ hydrogenphosphate + 1-phosphatidyl-1D-myo-inositol 3,5-bisphosphate(5-) in the endoplasmic reticulum. RE3268 (EC 3.1.3.67), encoded by TPTE2. PMID 7556092. IT - fixed proton

Genes: PIGL, PIGB, PIGW, PGAP1, PIGM, PIGX, PIGN, PIGV, PIGO, PIGF, PIGG, PIGZ, PIGK, GPAA1, PIGU, PIGS, PIGT, PIGC, PIGP, PIGH, PIGA, PIGQ, DPM2, PIP4K2A, PIP4K2B, PIP4K2C, OXSM, TPTE2, PI4KA, PI4KB, PIK3CA, PIK3CB, PIK3CG, PIK3C3, PIK3C2A, PIK3C2B, PIK3C2G, PIP5K1B, PIP5K1C, PIP5K1A, MTMR3, MTMR2, PLD2